One subsystem of AGORA2 Escherichia coli KTE15, a genome-scale metabolic model of Escherichia coli KTE15, version 2.01: 3 reactions and 8 genes.

- 2 proton + 2 superoxide -> Hydrogen peroxide + O2 in the cytosol. Superoxide Dismutase (EC 1.15.1.1), encoded by WCU_RS04580 or (WP_000007283.1 or WCU_RS16950) or WCU_RS16995 or WP_001298528.1.
- Hydrogen peroxide + Reduced thioredoxin -> 2 Water + Oxidized thioredoxin in the cytosol. hydrogen peroxide reductase (thioredoxin) (EC 1.11.1.7), encoded by WCU_RS05305.
- 2 Hydrogen peroxide -> 2 Water + O2 in the cytosol. Hydrogen-Peroxide:Hydrogen-Peroxide Oxidoreductase Ec:1.11.1.6, encoded by (WCU_RS04390 or WCU_RS16580) or (WCU_RS16580 or WCU_RS04390).

Subsystem: ROS detoxification